Pentose phosphate pathway in an organism or community that the file does not name
Subsystem of Model Exported from COBRA Toolbox (emilpaulitz/PCM), a genome-scale metabolic model of an organism or community that the file does not name. It holds 14 reactions and 8 genes.

reaction | equation | compartment | EC | gene rule | PMID
6PGL_h: 6-Phosphogluconolactonase | H2O, water + Glucono-delta-lactone-6-phosphate → H+, proton + 6-Phospho-D-gluconate | chloroplast | 3.1.1.31 | ATBay_0_5G31120 | -
R00756_EXP_1: ATP:D-fructose-6-phosphate 1-phosphotransferase | Adenosine 5-triphosphate + H+, proton + D-Fructose 6-phosphate → Adenosine 5-diphosphate + Fructose 1,6-bisphosphate | chloroplast | 2.7.1.11 | ATBay_0_2G22310 | -
R02750: ATP:2-deoxy-D-ribose 5-phosphotransferase | Adenosine 5-diphosphate + 2-Deoxy-D-ribose 5-phosphate → Adenosine 5-triphosphate + H+, proton + Deoxyribose | chloroplast | - | ATBay_0_1G26070 | -
R00756_EXP_2: ATP:D-fructose-6-phosphate 1-phosphotransferase | Adenosine 5-triphosphate + H+, proton + D-Fructose 6-phosphate → Adenosine 5-diphosphate + Fructose 1,6-bisphosphate | chloroplast | 2.7.1.11 | ATBay_0_5G60220 | -
R01737: ATP:D-gluconate 6-phosphotransferase | Adenosine 5-triphosphate + D-Gluconic acid → Adenosine 5-diphosphate + 2 H+, proton + 6-Phospho-D-gluconate | chloroplast | - | - | -
R01057_REV: D-Ribose 1,5-phosphomutase (reversible) | 2 H+, proton + D-Ribose 5-phosphate → alpha-D-Ribose 1-phosphate | chloroplast | - | ATBay_0_5G50540 | -
R01057: D-Ribose 1,5-phosphomutase | alpha-D-Ribose 1-phosphate → 2 H+, proton + D-Ribose 5-phosphate | chloroplast | - | ATBay_0_5G50540 | -
R01520_EXP_1: beta-D-glucose:NAD+ 1-oxoreductase | beta-D-Glucose + Nicotinamide adenine dinucleotide → Nicotinamide adenine dinucleotide - reduced + H+, proton + D-Glucono-1,5-lactone | chloroplast | - | ATBay_0_1G32730 | -
R01519: D-glucono-1,5-lactone lactonohydrolase | H2O, water + D-Glucono-1,5-lactone → D-Gluconic acid | chloroplast | - | - | -
R01520_EXP_2: beta-D-glucose:NAD+ 1-oxoreductase | beta-D-Glucose + Nicotinamide adenine dinucleotide → Nicotinamide adenine dinucleotide - reduced + H+, proton + D-Glucono-1,5-lactone | chloroplast | - | ATBay_0_5G20910 | -
R01520_EXP_3: beta-D-glucose:NAD+ 1-oxoreductase | beta-D-Glucose + Nicotinamide adenine dinucleotide → Nicotinamide adenine dinucleotide - reduced + H+, proton + D-Glucono-1,5-lactone | chloroplast | - | ATBay_0_5G36050 | -
R01521_EXP_1: beta-D-glucose:NADP+ 1-oxoreductase | Nicotinamide adenine dinucleotide phosphate + beta-D-Glucose → Nicotinamide adenine dinucleotide phosphate - reduced + H+, proton + D-Glucono-1,5-lactone | chloroplast | - | ATBay_0_1G32730 | -
R01521_EXP_2: beta-D-glucose:NADP+ 1-oxoreductase | Nicotinamide adenine dinucleotide phosphate + beta-D-Glucose → Nicotinamide adenine dinucleotide phosphate - reduced + H+, proton + D-Glucono-1,5-lactone | chloroplast | - | ATBay_0_5G20910 | -
R01521_EXP_3: beta-D-glucose:NADP+ 1-oxoreductase | Nicotinamide adenine dinucleotide phosphate + beta-D-Glucose → Nicotinamide adenine dinucleotide phosphate - reduced + H+, proton + D-Glucono-1,5-lactone | chloroplast | - | ATBay_0_5G36050 | -

Genes: ATBay_0_5G31120, ATBay_0_2G22310, ATBay_0_5G60220, ATBay_0_5G50540, ATBay_0_1G32730, ATBay_0_5G20910, ATBay_0_5G36050, ATBay_0_1G26070